A KEGG organism pathway
Organism: Rhodospirillum centenum (Prokaryotes > Bacteria > Alphaproteobacteria > Rhodospirillum) (part 7 of 8)
Projected from a reference pathway through KEGG orthologs, so not all of it need apply to this organism.

## Further reactions
- Uroporphyrinogen I <=> Coproporphyrinogen I. Uroporphyrinogen I <=> Coproporphyrinogen I + 4 CO2 (R04972, EC 4.1.1.37). Catalysed by uroporphyrinogen decarboxylase: hemE.
- Protoporphyrin <=> Magnesium protoporphyrin. ATP + Protoporphyrin + Magnesium cation + H2O <=> ADP + Orthophosphate + Magnesium protoporphyrin + 2 H+ (R03877, EC 6.6.1.1). Catalysed by magnesium chelatase subunit H: bchH (RC1_2113); magnesium chelatase subunit D: bchD (RC1_2082); magnesium chelatase subunit I: bchI (RC1_2081).
- Magnesium protoporphyrin <=> Magnesium protoporphyrin monomethyl ester. S-Adenosyl-L-methionine + Magnesium protoporphyrin <=> S-Adenosyl-L-homocysteine + Magnesium protoporphyrin monomethyl ester (R04237, EC 2.1.1.11). Catalysed by magnesium-protoporphyrin O-methyltransferase: bchM (RC1_2111).
- Links NADPH + Magnesium protoporphyrin monomethyl ester and NADP+ + Divinylprotochlorophyllide. Magnesium protoporphyrin monomethyl ester + 3 NADPH + 3 H+ + 3 Oxygen <=> Divinylprotochlorophyllide + 3 NADP+ + 5 H2O (R10068, EC 1.14.13.81). Catalysed by magnesium-protoporphyrin IX monomethyl ester (oxidative) cyclase: acsF (RC1_2105).
- Divinylprotochlorophyllide <=> Protochlorophyllide. Divinylprotochlorophyllide + 2 H+ <=> Protochlorophyllide (R06271). Catalysed by divinyl protochlorophyllide a 8-vinyl-reductase: bchJ (RC1_0282).
- Chlorophyllide <=> Chlorophyll a. Chlorophyllide + Phytyl diphosphate <=> Chlorophyll a + Diphosphate (R06284, EC 2.5.1.62). Catalysed by chlorophyll/bacteriochlorophyll a synthase: bchG (RC1_2078).
- Protochlorophyllide <=> Chlorophyllide. Chlorophyllide + Oxidized ferredoxin + 2 ADP + 2 Orthophosphate <=> Protochlorophyllide + Reduced ferredoxin + 2 ATP + 2 H2O (R06282, EC 1.3.7.7). Catalysed by light-independent protochlorophyllide reductase subunit L: bchL (RC1_2112); light-independent protochlorophyllide reductase subunit N: bchN (RC1_2115); light-independent protochlorophyllide reductase subunit B: bchB (RC1_2114).
- Heme <=> Heme O. Heme + H2O + trans,trans-Farnesyl diphosphate <=> Heme O + Diphosphate (R07411, EC 2.5.1.141). Catalysed by heme o synthase: ctaB (RC1_3632).
- Heme O <=> Heme A. Heme O + H2O + 2 Acceptor <=> Heme A + 2 Reduced acceptor (R07412, EC 1.17.99.9). Catalysed by heme a synthase: RC1_2704.
- Hydroxyproline <=> L-1-Pyrroline-3-hydroxy-5-carboxylate. Hydroxyproline + NAD+ <=> L-1-Pyrroline-3-hydroxy-5-carboxylate + NADH + H+ (R03291, EC 1.5.1.2). Catalysed by pyrroline-5-carboxylate reductase: proC.
- Hydroxyproline <=> L-1-Pyrroline-3-hydroxy-5-carboxylate. Hydroxyproline + NADP+ <=> L-1-Pyrroline-3-hydroxy-5-carboxylate + NADPH + H+ (R03293, EC 1.5.1.2). Catalysed by pyrroline-5-carboxylate reductase: proC.
- UMP <=> UTP. UTP + H2O <=> UMP + Diphosphate (R00662, EC 3.6.1.9, 3.6.1.-). Catalysed by nucleoside triphosphate diphosphatase: RC1_0140; nucleoside triphosphate pyrophosphatase: maf, RC1_2800.
- UMP <=> Uridine. UMP + H2O <=> Uridine + Orthophosphate (R00963, EC 3.1.3.5). Catalysed by 5'/3'-nucleotidase: surE.
- UMP <=> Uracil. UMP + Diphosphate <=> Uracil + 5-Phospho-alpha-D-ribose 1-diphosphate (R00966, EC 2.4.2.9). Catalysed by uracil phosphoribosyltransferase: upp (RC1_3121).
- Thiamin diphosphate <=> Thiamin triphosphate. Thiamin diphosphate + ADP <=> Thiamin triphosphate + AMP (R11319, EC 2.7.4.3). Catalysed by adenylate kinase: RC1_0732.
- Inositol 1-phosphate <=> myo-Inositol. Inositol 1-phosphate + H2O <=> myo-Inositol + Orthophosphate (R01185, EC 3.1.3.25). Catalysed by myo-inositol-1(or 4)-monophosphatase: suhB.
- Triacylated phosphatidyl-myo-inositol monomannoside <=> Triacylated phosphatidyl-myo-inositol dimannoside. GDP-D-mannose + Triacylated phosphatidyl-myo-inositol monomannoside <=> GDP + Triacylated phosphatidyl-myo-inositol dimannoside (R12041, EC 2.4.1.346). Catalysed by phosphatidyl-myo-inositol dimannoside synthase: pimA (RC1_4026).
- Phosphatidyl-myo-inositol monomannoside <=> Phosphatidyl-myo-inositol dimannoside. GDP-D-mannose + Phosphatidyl-myo-inositol monomannoside <=> GDP + Phosphatidyl-myo-inositol dimannoside (R12040, EC 2.4.1.346). Catalysed by phosphatidyl-myo-inositol dimannoside synthase: pimA.
- Menaquinone <=> Menaquinol. Menaquinone + H+ + NADH <=> Menaquinol + NAD+ (R02964, EC 1.6.5.2). Catalysed by NAD(P)H dehydrogenase (quinone): wrbA (RC1_1936).
- 2-Polyprenyl-6-methoxyphenol <=> 2-Polyprenyl-6-methoxy-1,4-benzoquinone. 2-Polyprenyl-6-methoxyphenol + Oxygen <=> 2-Polyprenyl-6-methoxy-1,4-benzoquinone + H2O (R08773, EC 1.14.13.-). Catalysed by 2-octaprenyl-6-methoxyphenol hydroxylase: ubiH.
- 2-Polyprenyl-6-methoxy-1,4-benzoquinone <=> 2-Polyprenyl-3-methyl-6-methoxy-1,4-benzoquinone. 2-Polyprenyl-6-methoxy-1,4-benzoquinone + S-Adenosyl-L-methionine <=> 2-Polyprenyl-3-methyl-6-methoxy-1,4-benzoquinone + S-Adenosyl-L-homocysteine (R08774). Catalysed by demethylmenaquinone methyltransferase / 2-methoxy-6-polyprenyl-1,4-benzoquinol methylase: ubiE.
- 2-Polyprenyl-3-methyl-6-methoxy-1,4-benzoquinone <=> 2-Polyprenyl-3-methyl-5-hydroxy-6-methoxy-1,4-benzoquinone. 2-Polyprenyl-3-methyl-6-methoxy-1,4-benzoquinone + Reduced acceptor + Oxygen <=> 2-Polyprenyl-3-methyl-5-hydroxy-6-methoxy-1,4-benzoquinone + Acceptor + H2O (R08775, EC 1.14.13.-). Catalysed by 3-demethoxyubiquinol 3-hydroxylase: RC1_2970, RC1_4119.
- Links Ubiquinol and Ubiquinone. 2 Ubiquinol + Oxygen + 4 H+ <=> 2 Ubiquinone + 2 H2O + 4 H+ (R11325, EC 7.1.1.7). Catalysed by cytochrome bd ubiquinol oxidase subunit I: RC1_0287, cioA (RC1_0415), RC1_4036; cytochrome bd ubiquinol oxidase subunit II: RC1_0285, cioB (RC1_0416), cydB (RC1_4035).
- meso-2,6-Diaminoheptanedioate <=> UDP-N-acetylmuramoyl-L-alanyl-gamma-D-glutamyl-meso-2,6-diaminopimelate. ATP + UDP-N-acetylmuramoyl-L-alanyl-D-glutamate + meso-2,6-Diaminoheptanedioate <=> ADP + Orthophosphate + UDP-N-acetylmuramoyl-L-alanyl-gamma-D-glutamyl-meso-2,6-diaminopimelate (R02788, EC 6.3.2.13). Catalysed by UDP-N-acetylmuramoyl-L-alanyl-D-glutamate--2,6-diaminopimelate ligase: murE (RC1_0618).
- UDP-N-acetylmuramoyl-L-alanyl-gamma-D-glutamyl-meso-2,6-diaminopimelate <=> UDP-N-acetylmuramoyl-L-alanyl-D-glutamyl-6-carboxy-L-lysyl-D-alanyl-D-alanine. ATP + UDP-N-acetylmuramoyl-L-alanyl-gamma-D-glutamyl-meso-2,6-diaminopimelate + D-Alanyl-D-alanine <=> ADP + Orthophosphate + UDP-N-acetylmuramoyl-L-alanyl-D-glutamyl-6-carboxy-L-lysyl-D-alanyl-D-alanine (R04617, EC 6.3.2.10). Catalysed by UDP-N-acetylmuramoyl-tripeptide--D-alanyl-D-alanine ligase: murF (RC1_0617).
- UDP-N-acetylmuramoyl-L-alanyl-D-glutamyl-6-carboxy-L-lysyl-D-alanyl-D-alanine <=> Undecaprenyl-diphospho-N-acetylmuramoyl-L-alanyl-D-glutamyl-meso-2,6-diaminopimeloyl-D-alanyl-D-alanine. UDP-N-acetylmuramoyl-L-alanyl-D-glutamyl-6-carboxy-L-lysyl-D-alanyl-D-alanine + di-trans,poly-cis-Undecaprenyl phosphate <=> UMP + Undecaprenyl-diphospho-N-acetylmuramoyl-L-alanyl-D-glutamyl-meso-2,6-diaminopimeloyl-D-alanyl-D-alanine (R05630, EC 2.7.8.13). Catalysed by phospho-N-acetylmuramoyl-pentapeptide-transferase: mraY (RC1_0616).
- Undecaprenyl-diphospho-N-acetylmuramoyl-L-alanyl-D-glutamyl-meso-2,6-diaminopimeloyl-D-alanyl-D-alanine <=> Undecaprenyl-diphospho-N-acetylmuramoyl-(N-acetylglucosamine)-L-alanyl-D-glutamyl-meso-2,6-diaminopimeloyl-D-alanyl-D-alanine. Undecaprenyl-diphospho-N-acetylmuramoyl-L-alanyl-D-glutamyl-meso-2,6-diaminopimeloyl-D-alanyl-D-alanine + UDP-N-acetyl-alpha-D-glucosamine <=> Undecaprenyl-diphospho-N-acetylmuramoyl-(N-acetylglucosamine)-L-alanyl-D-glutamyl-meso-2,6-diaminopimeloyl-D-alanyl-D-alanine + UDP (R05032, EC 2.4.1.227). Catalysed by UDP-N-acetylglucosamine--N-acetylmuramyl-(pentapeptide) pyrophosphoryl-undecaprenol N-acetylglucosamine transferase: murG (RC1_0613).
- UDP-glucose <=> D-Glucose 1-phosphate. UDP-glucose + H2O <=> UMP + D-Glucose 1-phosphate (R00287, EC 3.6.1.9). Catalysed by nucleoside triphosphate diphosphatase: RC1_0140.
- Sucrose <=> D-Glucose + D-Fructose. Sucrose + H2O <=> D-Fructose + D-Glucose (R00801, EC 3.2.1.20). Catalysed by alpha-glucosidase: aglA (RC1_1702), aglA (RC1_3326).
- UDP-glucose <=> alpha,alpha'-Trehalose 6-phosphate. UDP-glucose + alpha-D-Glucose 6-phosphate <=> UDP + alpha,alpha'-Trehalose 6-phosphate (R02737, EC 2.4.1.15). Catalysed by trehalose 6-phosphate synthase: otsA (RC1_3515).
- alpha,alpha'-Trehalose 6-phosphate <=> alpha,alpha-Trehalose. alpha,alpha'-Trehalose 6-phosphate + H2O <=> alpha,alpha-Trehalose + Orthophosphate (R02778, EC 3.1.3.12). Catalysed by trehalose 6-phosphate phosphatase: otsB (RC1_1412).
- D-Glucuronolactone <=> D-Glucarate. D-Glucuronolactone + NAD+ + 2 H2O <=> D-Glucarate + NADH + H+ (R02957, EC 1.2.1.3). Catalysed by aldehyde dehydrogenase (NAD+): betB.
- 2,5-Dioxopentanoate <=> 2-Oxoglutarate. 2,5-Dioxopentanoate + NAD+ + H2O <=> 2-Oxoglutarate + NADH + H+ (R11768, EC 1.2.1.-). Catalysed by alpha-ketoglutaric semialdehyde dehydrogenase: RC1_3767.
- O-Succinyl-L-homoserine <=> 2-Oxobutanoate. O-Succinyl-L-homoserine + H2O <=> 2-Oxobutanoate + Succinate + Ammonia (R00999, EC 2.5.1.48). Catalysed by cystathionine gamma-synthase: RC1_0523.
- O-Succinyl-L-homoserine <=> L-Homocysteine. O-Succinyl-L-homoserine + Hydrogen sulfide <=> L-Homocysteine + Succinate (R01288, EC 2.5.1.48, 2.5.1.-). Catalysed by cystathionine gamma-synthase: RC1_0523; O-succinylhomoserine sulfhydrylase: metZ (RC1_2590).
- Indole-3-acetaldehyde <=> Indole-3-acetate. Indole-3-acetaldehyde + NAD+ + H2O <=> Indole-3-acetate + NADH + H+ (R02678, EC 1.2.1.3). Catalysed by aldehyde dehydrogenase (NAD+): betB.
- L-Formylkynurenine <=> Formylanthranilate. L-Formylkynurenine + H2O <=> Formylanthranilate + L-Alanine (R03936, EC 3.7.1.3). Catalysed by kynureninase: kynU.
- Formylanthranilate <=> Anthranilate. Formylanthranilate + H2O <=> Formate + Anthranilate (R00988, EC 3.5.1.9). Catalysed by arylformamidase: RC1_2776.
- Anthranilate <=> L-Kynurenine. L-Kynurenine + H2O <=> Anthranilate + L-Alanine (R00987, EC 3.7.1.3). Catalysed by kynureninase: kynU.
- 3-Hydroxyanthranilate <=> Cinnavalininate. 2 3-Hydroxyanthranilate + 4 Oxygen <=> Cinnavalininate + 2 Superoxide + 2 Hydrogen peroxide + 2 H+ (R02670, EC 1.11.1.6). Catalysed by catalase: kat (RC1_2172), katA (RC1_3548).
- Nicotinate D-ribonucleotide <=> Nicotinate. Nicotinate D-ribonucleotide + Diphosphate + ADP + Orthophosphate <=> Nicotinate + 5-Phospho-alpha-D-ribose 1-diphosphate + ATP + H2O + H+ (R01724, EC 6.3.4.21). Catalysed by nicotinate phosphoribosyltransferase: RC1_0964.
- Nicotinate <=> Nicotinamide. Nicotinamide + H2O <=> Nicotinate + Ammonia (R01268, EC 3.5.1.19). Catalysed by nicotinamidase/pyrazinamidase: pncA (RC1_1683).
- Nicotinate D-ribonucleotide <=> Deamino-NAD+. Deamino-NAD+ + H2O <=> AMP + Nicotinate D-ribonucleotide (R03004, EC 3.6.1.22, 3.6.1.9). Catalysed by NAD+ diphosphatase: RC1_2237; nucleoside triphosphate diphosphatase: RC1_0140.
- Nicotinate D-ribonucleotide <=> Nicotinate D-ribonucleoside. Nicotinate D-ribonucleotide + H2O <=> Nicotinate D-ribonucleoside + Orthophosphate (R03346, EC 3.1.3.5). Catalysed by 5'/3'-nucleotidase: surE.
- NAD+ <=> NADP+. ATP + NAD+ <=> ADP + NADP+ (R00104, EC 2.7.1.23). Catalysed by NAD+ kinase: RC1_1763.
- NAD+ <=> Nicotinamide. NAD+ + Histone N6-acetyl-L-lysine + H2O <=> Nicotinamide + Histone-L-lysine + O-Acetyl-ADP-ribose + H+ (R10633, EC 2.3.1.286). Catalysed by NAD-dependent protein deacetylase/lipoamidase: RC1_2898.
- NAD+ <=> Nicotinamide. NAD+ + Protein N6-acetyl-L-lysine + H2O <=> Nicotinamide + Protein lysine + O-Acetyl-ADP-ribose + H+ (R10634, EC 2.3.1.286). Catalysed by NAD-dependent protein deacetylase/lipoamidase: RC1_2898.
- NAD+ <=> NADP+. NADPH + NAD+ + H+ <=> NADP+ + NADH + H+ (R13176, EC 7.1.1.1). Catalysed by proton-translocating NAD(P)+ transhydrogenase subunit alpha: pntAB (RC1_2073), pntAA (RC1_2074); proton-translocating NAD(P)+ transhydrogenase subunit beta: pntB (RC1_2072).
- dGDP <=> dGTP. dGTP + Pyruvate <=> dGDP + Phosphoenolpyruvate (R01858, EC 2.7.1.40). Catalysed by pyruvate kinase: pyk, RC1_2401.
- dGDP <=> dGMP. ATP + dGMP <=> ADP + dGDP (R02090, EC 2.7.4.8). Catalysed by guanylate kinase: gmk.
- dCDP <=> dCMP. ATP + dCMP <=> ADP + dCDP (R01665, EC 2.7.4.25). Catalysed by CMP/dCMP kinase: cmk.
- 4-Methyl-2-oxopentanoate <=> L-Leucine. L-Leucine + H2O + NAD+ <=> 4-Methyl-2-oxopentanoate + Ammonia + NADH + H+ (R01088, EC 1.4.1.9). Catalysed by leucine dehydrogenase: RC1_1776.
- L-Alanine <=> Pyruvate. L-Alanine + NAD+ + H2O <=> Pyruvate + Ammonia + NADH + H+ (R00396, EC 1.4.1.1). Catalysed by alanine dehydrogenase: ald (RC1_0762).
- L-Alanine <=> D-Alanine (R00401, EC 5.1.1.1). Catalysed by alanine racemase: alr (RC1_1578).
- 4-Guanidinobutanal <=> 4-Guanidinobutanoate. 4-Guanidinobutanal + NAD+ + H2O <=> 4-Guanidinobutanoate + NADH + H+ (R03177, EC 1.2.1.54). Catalysed by 4-guanidinobutyraldehyde dehydrogenase / NAD-dependent aldehyde dehydrogenase: puuC (RC1_1452).
- D-Arginine <=> 5-Guanidino-2-oxopentanoate. D-Arginine + 2-Oxo acid <=> 5-Guanidino-2-oxopentanoate + D-Amino acid (R02924, EC 2.6.1.21). Catalysed by D-alanine transaminase: RC1_0133.
- Indole <=> L-Tryptophan. L-Serine + Indole <=> L-Tryptophan + H2O (R00674, EC 4.2.1.20). Catalysed by tryptophan synthase alpha chain: trpA; tryptophan synthase beta chain: trpB.
- Pyridoxal phosphate <=> Pyridoxamine phosphate. Pyridoxamine phosphate + H2O + Oxygen <=> Pyridoxal phosphate + Ammonia + Hydrogen peroxide (R00277, EC 1.4.3.5). Catalysed by pyridoxamine 5'-phosphate oxidase: pdxH.
- Pyridoxamine phosphate <=> Pyridoxamine. ATP + Pyridoxamine <=> ADP + Pyridoxamine phosphate (R02493, EC 2.7.1.35). Catalysed by pyridoxine kinase: pdxY.
- D-Gluconic acid <=> D-Glucono-1,5-lactone. D-Glucono-1,5-lactone + H2O <=> D-Gluconic acid (R01519, EC 3.1.1.17). Catalysed by gluconolactonase: gnl.
- D-Glucono-1,5-lactone <=> D-Glucose. D-Glucose + Ubiquinone <=> D-Glucono-1,5-lactone + Ubiquinol (R06620, EC 1.1.5.2). Catalysed by quinoprotein glucose dehydrogenase: gcd (RC1_3887).
- O-Phospho-L-serine <=> L-Cysteine. O-Phospho-L-serine + Hydrogen sulfide <=> L-Cysteine + Orthophosphate (R07274, EC 2.5.1.47). Catalysed by cysteine synthase: cysK.
- Thiamine <=> 5-(2-Hydroxyethyl)-4-methylthiazole + 4-Amino-5-hydroxymethyl-2-methylpyrimidine. Thiamine + H2O <=> 4-Amino-5-hydroxymethyl-2-methylpyrimidine + 5-(2-Hydroxyethyl)-4-methylthiazole + H+ (R02133, EC 3.5.99.2). Catalysed by thiaminase (transcriptional activator TenA): RC1_1613.
- 4-Amino-5-aminomethyl-2-methylpyrimidine <=> 4-Amino-5-hydroxymethyl-2-methylpyrimidine. 4-Amino-5-aminomethyl-2-methylpyrimidine + H2O <=> 4-Amino-5-hydroxymethyl-2-methylpyrimidine + Ammonia (R09993, EC 3.5.99.2). Catalysed by thiaminase (transcriptional activator TenA): RC1_1613.
- Tryptamine <=> Indole-3-acetaldehyde. Tryptamine + H2O + Oxygen <=> Indole-3-acetaldehyde + Ammonia + Hydrogen peroxide (R02173, EC 1.4.3.4). Catalysed by monoamine oxidase: RC1_3921.
- Thymine <=> Thymidine. Thymidine + Orthophosphate <=> Thymine + 2-Deoxy-D-ribose 1-phosphate (R01570, EC 2.4.2.4). Catalysed by thymidine phosphorylase: deoA (RC1_2274).
- Thymidine <=> dTMP. ATP + Thymidine <=> ADP + dTMP (R01567, EC 2.7.1.21). Catalysed by thymidine kinase: tdk (RC1_1943).
- dTTP <=> dTMP. dTTP + H2O <=> dTMP + Diphosphate (R11323, EC 3.6.1.9, 3.6.1.-). Catalysed by nucleoside triphosphate diphosphatase: RC1_0140; nucleoside triphosphate pyrophosphatase: maf, RC1_2800.
- Thymidine <=> dTMP. dTMP + H2O <=> Thymidine + Orthophosphate (R01569, EC 3.1.3.5, 3.1.3.89). Catalysed by 5'/3'-nucleotidase: surE; 5'-nucleotidase: RC1_3756.
- Pimeloyl-CoA <=> 6-Carboxyhex-2-enoyl-CoA. Pimeloyl-CoA + NAD+ <=> 6-Carboxyhex-2-enoyl-CoA + NADH + H+ (R05311, EC 1.3.1.62). Catalysed by pimeloyl-CoA dehydrogenase small subunit: RC1_0534.
- 3-Hydroxypimeloyl-CoA <=> 3-Oxopimeloyl-CoA. 3-Hydroxypimeloyl-CoA + NAD+ <=> 3-Oxopimeloyl-CoA + NADH + H+ (R05305, EC 1.1.1.35). Catalysed by 3-hydroxyacyl-CoA dehydrogenase / enoyl-CoA hydratase / 3-hydroxybutyryl-CoA epimerase: fadJ; 3-hydroxyacyl-CoA dehydrogenase: RC1_0547, RC1_1947.
- 3-Oxopimeloyl-CoA <=> Glutaryl-CoA. 3-Oxopimeloyl-CoA + CoA <=> Glutaryl-CoA + Acetyl-CoA (R05586, EC 2.3.1.16). Catalysed by acetyl-CoA acyltransferase: fadA.
- Biotin <=> Biotinyl-5'-AMP. ATP + Biotin <=> Diphosphate + Biotinyl-5'-AMP (R01074, EC 6.3.4.15). Catalysed by BirA family transcriptional regulator, biotin operon repressor / biotin---[acetyl-CoA-carboxylase] ligase: birA (RC1_1226).
- Biotinyl-5'-AMP <=> Holo-[carboxylase]. Biotinyl-5'-AMP + Apo-[carboxylase] <=> AMP + Holo-[carboxylase] (R05145, EC 6.3.4.15). Catalysed by BirA family transcriptional regulator, biotin operon repressor / biotin---[acetyl-CoA-carboxylase] ligase: birA.
- HCO3- <=> CO2. HCO3- + H+ <=> CO2 + H2O (R10092, EC 4.2.1.1). Catalysed by carbonic anhydrase: cynT (RC1_3827); carbonic anhydrase: cah (RC1_2781).
- alpha-Maltose 1-phosphate <=> Amylose. alpha-Maltose 1-phosphate + Amylose(n) <=> Orthophosphate + Amylose(n+2) (R09994, EC 2.4.99.16). Catalysed by starch synthase (maltosyl-transferring): RC1_0519.
- Starch <=> Dextrin. Starch <=> Dextrin + Maltose (R02112, EC 3.2.1.1). Catalysed by maltose alpha-D-glucosyltransferase / alpha-amylase: treS (RC1_0516).
- Maltodextrin <=> Maltose. Maltodextrin + H2O <=> Maltose (R11262, EC 3.2.1.1). Catalysed by maltose alpha-D-glucosyltransferase / alpha-amylase: treS.
- Maltose <=> D-Glucose. Maltose + H2O <=> 2 D-Glucose (R00028, EC 3.2.1.20). Catalysed by alpha-glucosidase: aglA.
- Maltose <=> alpha,alpha-Trehalose (R01557, EC 5.4.99.16). Catalysed by maltose alpha-D-glucosyltransferase / alpha-amylase: treS.
- Maltose <=> D-Glucose. Amylose + n D-Glucose <=> n Maltose (R05196, EC 2.4.1.25). Catalysed by 4-alpha-glucanotransferase: malQ.
- Tetrahydrobiopterin <=> 4a-Hydroxytetrahydrobiopterin. L-Phenylalanine + Tetrahydrobiopterin + Oxygen <=> L-Tyrosine + 4a-Hydroxytetrahydrobiopterin (R07211, EC 1.14.16.1). Catalysed by phenylalanine-4-hydroxylase: phhA.
- 4a-Hydroxytetrahydrobiopterin <=> Dihydrobiopterin. 4a-Hydroxytetrahydrobiopterin <=> Dihydrobiopterin + H2O (R04734, EC 4.2.1.96). Catalysed by 4a-hydroxytetrahydrobiopterin dehydratase: RC1_2997.
- Tetrahydrobiopterin <=> 7,8-Dihydrobiopterin. Tetrahydrobiopterin + NADP+ <=> 7,8-Dihydrobiopterin + NADPH + H+ (R11765, EC 1.5.1.3). Catalysed by dihydrofolate reductase: folA.
- Tyramine <=> 4-Hydroxyphenylacetaldehyde. Tyramine + H2O + Oxygen <=> 4-Hydroxyphenylacetaldehyde + Ammonia + Hydrogen peroxide (R02382, EC 1.4.3.4). Catalysed by monoamine oxidase: RC1_3921.
- 1-Hydroxy-1,2-dihydrolycopene <=> 3,4-Dihydroanhydrorhodovibrin. 1-Hydroxy-1,2-dihydrolycopene + S-Adenosyl-L-methionine <=> 3,4-Dihydroanhydrorhodovibrin + S-Adenosyl-L-homocysteine (R07527, EC 2.1.1.210). Catalysed by demethylspheroidene O-methyltransferase: crtF.
- 3',4'-Dihydrorhodovibrin <=> 3,4,3',4'-Tetrahydrospirilloxanthin. 3',4'-Dihydrorhodovibrin + S-Adenosyl-L-methionine <=> 3,4,3',4'-Tetrahydrospirilloxanthin + S-Adenosyl-L-homocysteine (R07529, EC 2.1.1.210). Catalysed by demethylspheroidene O-methyltransferase: crtF.
- (2R)-3-Sulfolactate <=> 3-Sulfopyruvate. (2R)-3-Sulfolactate + NADP+ <=> 3-Sulfopyruvate + NADPH + H+ (R07137, EC 1.1.1.338). Catalysed by (2R)-3-sulfolactate dehydrogenase (NADP+): RC1_0266.
- 3-Dehydrosphinganine <=> Oxidized ceramide. 3-Dehydrosphinganine + Acyl-CoA <=> Oxidized ceramide + CoA (R13552, EC 2.3.1.-). Catalysed by bacterial ceramide synthase: RC1_0759.
- Reduced FMN <=> Dimethylbenzimidazole. Reduced FMN + Oxygen <=> Dimethylbenzimidazole + D-Erythrose 4-phosphate + H2O (R09083, EC 1.13.11.79). Catalysed by 5,6-dimethylbenzimidazole synthase: bluB (RC1_3717).
- Reduced FMN <=> Prenylated FMNH2. Dimethylallyl phosphate + Reduced FMN <=> Prenylated FMNH2 + Orthophosphate (R11225, EC 2.5.1.129). Catalysed by flavin prenyltransferase: ubiX.
- S-(Hydroxymethyl)glutathione <=> S-Formylglutathione. S-(Hydroxymethyl)glutathione + NAD+ <=> S-Formylglutathione + NADH + H+ (R06983, EC 1.1.1.284). Catalysed by S-(hydroxymethyl)glutathione dehydrogenase / alcohol dehydrogenase: adhC.
- Molybdoenzyme molybdenum cofactor <=> Guanylyl molybdenum cofactor. Molybdoenzyme molybdenum cofactor + GTP <=> Guanylyl molybdenum cofactor + Diphosphate (R11581, EC 2.7.7.77). Catalysed by molybdenum cofactor guanylyltransferase: mobA (RC1_0451).
- Molybdoenzyme molybdenum cofactor <=> Cytidylyl molybdenum cofactor. Molybdoenzyme molybdenum cofactor + CTP <=> Cytidylyl molybdenum cofactor + Diphosphate (R11582, EC 2.7.7.76). Catalysed by molybdenum cofactor cytidylyltransferase: RC1_1068.
- Dopamine <=> 3,4-Dihydroxyphenylacetaldehyde. Dopamine + H2O + Oxygen <=> 3,4-Dihydroxyphenylacetaldehyde + Ammonia + Hydrogen peroxide (R04300, EC 1.4.3.4). Catalysed by monoamine oxidase: RC1_3921.
- 3-Methoxytyramine <=> 3-Methoxy-4-hydroxyphenylacetaldehyde. 3-Methoxytyramine + H2O + Oxygen <=> 3-Methoxy-4-hydroxyphenylacetaldehyde + Hydrogen peroxide + Ammonia (R04890, EC 1.4.3.4). Catalysed by monoamine oxidase: RC1_3921.
- 5-Oxoproline <=> L-Glutamate. ATP + 5-Oxoproline + 2 H2O <=> ADP + Orthophosphate + L-Glutamate (R00251, EC 3.5.2.9). Catalysed by 5-oxoprolinase (ATP-hydrolysing): RC1_0628.
- Propanoate <=> Propanoyl-CoA. ATP + Propanoate + CoA <=> AMP + Diphosphate + Propanoyl-CoA (R00925, EC 6.2.1.1, 6.2.1.17). Catalysed by acetyl-CoA synthetase: acsA, RC1_3030; propionyl-CoA synthetase: prpE (RC1_1843).
- D-Tagatose 6-phosphate <=> D-Tagatose 1,6-bisphosphate. D-Tagatose 6-phosphate + ATP <=> D-Tagatose 1,6-bisphosphate + ADP (R03236, EC 2.7.1.11). Catalysed by ATP-dependent phosphofructokinase / diphosphate-dependent phosphofructokinase: RC1_1852.
- myo-Inositol 4-phosphate <=> myo-Inositol. myo-Inositol 4-phosphate + H2O <=> myo-Inositol + Orthophosphate (R01186, EC 3.1.3.25). Catalysed by myo-inositol-1(or 4)-monophosphatase: suhB.
- Agmatine <=> N-Carbamoylputrescine. Agmatine + H2O <=> N-Carbamoylputrescine + Ammonia (R01416, EC 3.5.3.12). Catalysed by agmatine deiminase: aguA (RC1_1456).
- N-Carbamoylputrescine <=> Putrescine. N-Carbamoylputrescine + H2O <=> Putrescine + CO2 + Ammonia (R01152, EC 3.5.1.53). Catalysed by N-carbamoylputrescine amidase: RC1_0659.
- 4-Aminobutyraldehyde <=> 4-Aminobutanoate. 4-Aminobutyraldehyde + NADP+ + H2O <=> 4-Aminobutanoate + NADPH + H+ (R01986, EC 1.2.1.3). Catalysed by aldehyde dehydrogenase (NAD+): betB.
- 4-Aminobutyraldehyde <=> 4-Aminobutanoate. 4-Aminobutyraldehyde + NAD+ + H2O <=> 4-Aminobutanoate + NADH + H+ (R02549, EC 1.2.1.3, 1.2.1.-). Catalysed by aldehyde dehydrogenase (NAD+): betB; 4-guanidinobutyraldehyde dehydrogenase / NAD-dependent aldehyde dehydrogenase: puuC.
- Putrescine <=> 4-Aminobutyraldehyde. Putrescine + Pyruvate <=> 4-Aminobutyraldehyde + L-Alanine (R08714, EC 2.6.1.113). Catalysed by putrescine---pyruvate transaminase: RC1_1461.
- 5-Hydroxy-N-formylkynurenine <=> 5-Hydroxykynurenine. 5-Hydroxy-N-formylkynurenine + H2O <=> 5-Hydroxykynurenine + Formate (R04911, EC 3.5.1.9). Catalysed by arylformamidase: RC1_2776.
- L-Noradrenaline <=> 3,4-Dihydroxymandelaldehyde. L-Noradrenaline + H2O + Oxygen <=> 3,4-Dihydroxymandelaldehyde + Ammonia + Hydrogen peroxide (R02532, EC 1.4.3.4). Catalysed by monoamine oxidase: RC1_3921.
- 3,4-Dihydroxymandelaldehyde <=> L-Adrenaline. L-Adrenaline + H2O + Oxygen <=> 3,4-Dihydroxymandelaldehyde + Methylamine + Hydrogen peroxide (R02919, EC 1.4.3.4). Catalysed by monoamine oxidase: RC1_3921.
- L-Metanephrine <=> 3-Methoxy-4-hydroxyphenylglycolaldehyde. L-Metanephrine + H2O + Oxygen <=> 3-Methoxy-4-hydroxyphenylglycolaldehyde + Hydrogen peroxide + Methylamine (R04894, EC 1.4.3.4). Catalysed by monoamine oxidase: RC1_3921.
- 3,4-Dihydroxymandelaldehyde <=> 3,4-Dihydroxyphenylethyleneglycol. 3,4-Dihydroxyphenylethyleneglycol + NAD+ <=> 3,4-Dihydroxymandelaldehyde + NADH + H+ (R04880, EC 1.1.1.1). Catalysed by S-(hydroxymethyl)glutathione dehydrogenase / alcohol dehydrogenase: adhC.
- L-Normetanephrine <=> 3-Methoxy-4-hydroxyphenylglycolaldehyde. L-Normetanephrine + H2O + Oxygen <=> 3-Methoxy-4-hydroxyphenylglycolaldehyde + Ammonia + Hydrogen peroxide (R04893, EC 1.4.3.4). Catalysed by monoamine oxidase: RC1_3921.
- Creatinine <=> Creatine. Creatinine + H2O <=> Creatine (R01884, EC 3.5.2.10). Catalysed by creatinine amidohydrolase: RC1_1450, RC1_3855.
- N-Methylhydantoin <=> N-Carbamoylsarcosine. ATP + N-Methylhydantoin + 2 H2O <=> ADP + Orthophosphate + N-Carbamoylsarcosine (R03187, EC 3.5.2.14). Catalysed by N-methylhydantoinase A: hyuA (RC1_3712); N-methylhydantoinase B: huyB (RC1_3713).
- L-Glutamate 5-semialdehyde <=> L-Glutamate. L-Glutamate 5-semialdehyde + NAD+ + H2O <=> L-Glutamate + NADH + H+ (R00245, EC 1.2.1.88). Catalysed by RHH-type transcriptional regulator, proline utilization regulon repressor / proline dehydrogenase / delta 1-pyrroline-5-carboxylate dehydrogenase: putA.
- 3'-Phosphoadenylyl sulfate <=> Adenylyl sulfate. 3'-Phosphoadenylyl sulfate + H2O <=> Adenylyl sulfate + Orthophosphate (R00508, EC 3.1.3.7). Catalysed by 3'(2'), 5'-bisphosphate nucleotidase: cysQ (RC1_1602).
- sn-Glycerol 3-phosphate <=> Glycerone phosphate. sn-Glycerol 3-phosphate + NAD+ <=> Glycerone phosphate + NADH + H+ (R00842, EC 1.1.1.94). Catalysed by glycerol-3-phosphate dehydrogenase (NAD(P)+): gpsA (RC1_2361).
- sn-Glycerol 3-phosphate <=> Glycerone phosphate. sn-Glycerol 3-phosphate + NADP+ <=> Glycerone phosphate + NADPH + H+ (R00844, EC 1.1.1.94). Catalysed by glycerol-3-phosphate dehydrogenase (NAD(P)+): gpsA.
- sn-Glycerol 3-phosphate <=> Glycerol. ATP + Glycerol <=> ADP + sn-Glycerol 3-phosphate (R00847, EC 2.7.1.30). Catalysed by glycerol kinase: glpK (RC1_0267).
- sn-Glycerol 3-phosphate <=> Glycerone phosphate. sn-Glycerol 3-phosphate + FAD <=> Glycerone phosphate + FADH2 (R00848, EC 1.1.5.3). Catalysed by glycerol-3-phosphate dehydrogenase: glpD (RC1_0265).
- sn-Glycerol 3-phosphate <=> 1-Acyl-sn-glycerol 3-phosphate. Acyl phosphate + sn-Glycerol 3-phosphate <=> 1-Acyl-sn-glycerol 3-phosphate + Orthophosphate (R12241, EC 2.3.1.275). Catalysed by acyl phosphate:glycerol-3-phosphate acyltransferase: RC1_1526.
- N-Acetyl-D-glucosamine 6-phosphate <=> D-Glucosamine 6-phosphate. N-Acetyl-D-glucosamine 6-phosphate + H2O <=> D-Glucosamine 6-phosphate + Acetate (R02059, EC 3.5.1.25). Catalysed by N-acetylglucosamine-6-phosphate deacetylase: nagA (RC1_1413).
- Phytic acid <=> D-myo-Inositol 1,2,4,5,6-pentakisphosphate. Phytic acid + H2O <=> D-myo-Inositol 1,2,4,5,6-pentakisphosphate + Orthophosphate (R03371, EC 3.1.3.8). Catalysed by 3-phytase: phy (RC1_0294).
- CDP-diacylglycerol <=> Phosphatidylglycerophosphate. CDP-diacylglycerol + sn-Glycerol 3-phosphate <=> CMP + Phosphatidylglycerophosphate (R01801, EC 2.7.8.5). Catalysed by CDP-diacylglycerol---glycerol-3-phosphate 3-phosphatidyltransferase: pgsA (RC1_1886).
- CDP-diacylglycerol + Phosphatidylglycerol <=> Cardiolipin. Phosphatidylglycerol + CDP-diacylglycerol <=> Cardiolipin + CMP (R02030, EC 2.7.8.41). Catalysed by cardiolipin synthase (CMP-forming): pgsA, RC1_1549.
- D-Glucose 6-phosphate <=> D-Glucose. ATP + D-Glucose <=> ADP + D-Glucose 6-phosphate (R00299, EC 2.7.1.2). Catalysed by glucokinase: glk.
- D-Glucose 6-phosphate <=> D-Fructose 6-phosphate (R00771, EC 5.3.1.9). Catalysed by glucose-6-phosphate isomerase: pgi.
- D-Glucose 6-phosphate <=> 1D-myo-Inositol 3-phosphate (R07324, EC 5.5.1.4). Catalysed by myo-inositol-1-phosphate synthase: RC1_0768.
- D-Ornithine <=> 5-Amino-2-oxopentanoic acid. D-Ornithine + 2-Oxo acid <=> 5-Amino-2-oxopentanoic acid + D-Amino acid (R02459, EC 2.6.1.21). Catalysed by D-alanine transaminase: RC1_0133.
- Glutathione <=> Cys-Gly. Glutathione + H2O <=> Cys-Gly + L-Glutamate (R00494, EC 3.4.19.13). Catalysed by gamma-glutamyltranspeptidase / glutathione hydrolase: ggt (RC1_2162), ggt (RC1_3131).
- Cys-Gly <=> Glycine + L-Cysteine. Cys-Gly + H2O <=> L-Cysteine + Glycine (R00899, EC 3.4.11.1, 3.4.11.2). Catalysed by leucyl aminopeptidase: pepA (RC1_1566), pepB (RC1_2330); aminopeptidase N: pepN (RC1_1953).
- Glutathione <=> (5-L-Glutamyl)-L-amino acid. Glutathione + L-Amino acid <=> Cys-Gly + (5-L-Glutamyl)-L-amino acid (R01262, EC 2.3.2.2). Catalysed by gamma-glutamyltranspeptidase / glutathione hydrolase: ggt.

The pathway described above: Metabolic pathways - Rhodospirillum centenum
KEGG pathway rce01100
